Cardiolipin Biosynthesis CL(i-14:0/15:0/i-16:0/20:0) (SMP0233178, PW234923)

Organism: Homo sapiens
Category: Metabolite Pathway / Metabolic

Reactions among these elements:
1. Dihydroxyacetone phosphate + NADH => Glycerol 3-phosphate + NAD; catalyst: Glycerol-3-phosphate dehydrogenase [NAD(+)], cytoplasmic (GPD1)
2. Isotetradecanoyl-CoA + Glycerol 3-phosphate => Coenzyme A + LysoPA(i-14:0/0:0); catalyst: Glycerol-3-phosphate acyltransferase (GPAM)

Proteins:
Glycerol-3-phosphate dehydrogenase [NAD(+)], cytoplasmic (GPD1, P21695); 1-Acyl-sn-glycerol-3-phosphate acyltransferase epsilon (AGPAT5, Q9NUQ2); Phosphatidate cytidylyltransferase 2 (CDS2, O95674); CDP-diacylglycerol--glycerol-3-phosphate 3-phosphatidyltransferase, mitochondrial (PGS1, Q32NB8); Phosphatidylglycerophosphatase and protein-tyrosine phosphatase 1 (PTPMT1, Q8WUK0); Cardiolipin synthase (CRLS1, Q9UJA2); Glycerol-3-phosphate acyltransferase

Genes in the diagram:
GPAM

Metabolites:
Coenzyme A; Cytidine monophosphate; Cytidine triphosphate; Dihydroxyacetone phosphate; Glycerol 3-phosphate; Hydrogen Ion; Isotetradecanoyl-CoA; LysoPA(i-14:0/0:0); NAD; NADH; Pentadecanoyl-CoA; PG(16:0/16:0); Phosphate; Pyrophosphate; Water

Description:
Cardiolipin (CL) is an important component of the inner mitochondrial membrane where it constitutes about 20% of the total lipid composition. It is essential for the optimal function of numerous enzymes that are involved in mitochondrial energy metabolism (Wikipedia). Cardiolipin biosynthesis occurs mainly in the mitochondria, but there also exists an alternative synthesis route for CDP-diacylglycerol that takes place in the endoplasmic reticulum. This second route may supplement this pathway. All membrane-localized enzymes are coloured dark green in the image. First, dihydroxyacetone phosphate (or glycerone phosphate) from glycolysis is used by the cytosolic enzyme glycerol-3-phosphate dehydrogenase [NAD(+)] to synthesize sn-glycerol 3-phosphate. Second, the mitochondrial outer membrane enzyme glycerol-3-phosphate acyltransferase esterifies an acyl-group to the sn-1 position of sn-glycerol 3-phosphate to form 1-acyl-sn-glycerol 3-phosphate (lysophosphatidic acid or LPA). Third, the enzyme 1-acyl-sn-glycerol-3-phosphate acyltransferase converts LPA into phosphatidic acid (PA or 1,2-diacyl-sn-glycerol 3-phosphate) by esterifying an acyl-group to the sn-2 position of the glycerol backbone. PA is then transferred to the inner mitochondrial membrane to continue cardiolipin synthesis. Fourth, magnesium-dependent phosphatidate cytidylyltransferase catalyzes the conversion of PA into CDP-diacylglycerol. Fifth, CDP-diacylglycerol--glycerol-3-phosphate 3-phosphatidyltransferase synthesizes phosphatidylglycerophosphate (PGP). Sixth, phosphatidylglycerophosphatase and protein-tyrosine phosphatase dephosphorylates PGP to form phosphatidylglycerol (PG). Last, cardiolipin synthase catalyzes the synthesis of cardiolipin by transferring a phosphatidyl group from a second CDP-diacylglycerol to PG. It requires a divalent metal cation cofactor.

References:
PMID 16678169, PMID 21173190, PMID 22409430, PMID 18238778, PMID 24549054, PMID 7772607, PMID 14702039, PMID 17974005